Lysine biosynthesis - Listeria monocytogenes J1816 (serotype 4b)
KEGG pathway lmoj00300
Organism: Listeria monocytogenes J1816 (serotype 4b) (Prokaryotes > Bacteria > Bacilli > Listeria)
Genes are placed on KEGG's reference pathway by orthology. The organism may not use every step.
Class: Metabolism > Amino acid metabolism

## Lysine biosynthesis, acetyl-DAP pathway, aspartate => lysine (module M00525, complete in this genome)
(1) L-Aspartate => 4-Phospho-L-aspartate. ATP + L-Aspartate <=> ADP + 4-Phospho-L-aspartate (R00480, EC 2.7.2.4). Catalysed by aspartate kinase: LM220_03137, LM220_14399, LM220_18955.
(2) 4-Phospho-L-aspartate => L-Aspartate 4-semialdehyde. L-Aspartate 4-semialdehyde + Orthophosphate + NADP+ <=> 4-Phospho-L-aspartate + NADPH + H+ (R02291, EC 1.2.1.11). Catalysed by aspartate-semialdehyde dehydrogenase: LM220_19555.
(3) L-Aspartate 4-semialdehyde => (2S,4S)-4-Hydroxy-2,3,4,5-tetrahydrodipicolinate. L-Aspartate 4-semialdehyde + Pyruvate <=> (2S,4S)-4-Hydroxy-2,3,4,5-tetrahydrodipicolinate + H2O (R10147, EC 4.3.3.7). Catalysed by 4-hydroxy-tetrahydrodipicolinate synthase: LM220_03132.
(4) (2S,4S)-4-Hydroxy-2,3,4,5-tetrahydrodipicolinate => 2,3,4,5-Tetrahydrodipicolinate. 2,3,4,5-Tetrahydrodipicolinate + NAD+ + H2O <=> (2S,4S)-4-Hydroxy-2,3,4,5-tetrahydrodipicolinate + NADH + H+ (R04198, EC 1.17.1.8). Catalysed by 4-hydroxy-tetrahydrodipicolinate reductase: LM220_20200. Alternatively: 2,3,4,5-Tetrahydrodipicolinate + NADP+ + H2O <=> (2S,4S)-4-Hydroxy-2,3,4,5-tetrahydrodipicolinate + NADPH + H+ (R04199, EC 1.17.1.8). Catalysed by 4-hydroxy-tetrahydrodipicolinate reductase: LM220_20200.
(5) 2,3,4,5-Tetrahydrodipicolinate => N-Acetyl-L-2-amino-6-oxopimelate. 2,3,4,5-Tetrahydrodipicolinate + Acetyl-CoA + H2O <=> N-Acetyl-L-2-amino-6-oxopimelate + CoA (R04364, EC 2.3.1.89). Catalysed by tetrahydrodipicolinate N-acetyltransferase: LM220_00325.
(6) N-Acetyl-L-2-amino-6-oxopimelate => N6-Acetyl-LL-2,6-diaminoheptanedioate. N6-Acetyl-LL-2,6-diaminoheptanedioate + 2-Oxoglutarate <=> N-Acetyl-L-2-amino-6-oxopimelate + L-Glutamate (R04467, EC 2.6.1.-). Catalysed by aminotransferase: LM220_00295.
(7) N6-Acetyl-LL-2,6-diaminoheptanedioate <=> LL-2,6-Diaminoheptanedioate. N6-Acetyl-LL-2,6-diaminoheptanedioate + H2O <=> Acetate + LL-2,6-Diaminoheptanedioate (R02733, EC 3.5.1.47). Catalysed by N-acetyldiaminopimelate deacetylase: LM220_00330.
(8) LL-2,6-Diaminoheptanedioate <=> meso-2,6-Diaminoheptanedioate (R02735, EC 5.1.1.7). Catalysed by diaminopimelate epimerase: LM220_15650.
(9) meso-2,6-Diaminoheptanedioate => L-Lysine. meso-2,6-Diaminoheptanedioate <=> L-Lysine + CO2 (R00451, EC 4.1.1.20). Catalysed by diaminopimelate decarboxylase: LM220_14968.

## Lysine biosynthesis, succinyl-DAP pathway, aspartate => lysine (module M00016, partly present)
(1) L-Aspartate => 4-Phospho-L-aspartate. Reaction R00480 (LM220_03137, LM220_14399, LM220_18955), as in step 1 of module M00525.
(2) 4-Phospho-L-aspartate => L-Aspartate 4-semialdehyde. Reaction R02291 (LM220_19555), as in step 2 of module M00525.
(3) L-Aspartate 4-semialdehyde => (2S,4S)-4-Hydroxy-2,3,4,5-tetrahydrodipicolinate. Reaction R10147 (LM220_03132), as in step 3 of module M00525.
(4) (2S,4S)-4-Hydroxy-2,3,4,5-tetrahydrodipicolinate => 2,3,4,5-Tetrahydrodipicolinate. Reaction R04198 (LM220_20200), as in step 4 of module M00525. Alternatively: Reaction R04199 (LM220_20200), as in step 4 of module M00525.
(5) 2,3,4,5-Tetrahydrodipicolinate => N-Succinyl-2-L-amino-6-oxoheptanedioate. Reaction R04365. No gene is listed for this step.
(6) N-Succinyl-2-L-amino-6-oxoheptanedioate <=> N-Succinyl-LL-2,6-diaminoheptanedioate. N-Succinyl-LL-2,6-diaminoheptanedioate + 2-Oxoglutarate <=> N-Succinyl-2-L-amino-6-oxoheptanedioate + L-Glutamate (R04475, EC 2.6.1.17). Catalysed by acetylornithine/N-succinyldiaminopimelate aminotransferase: argD (LM220_19775).
(7) N-Succinyl-LL-2,6-diaminoheptanedioate => LL-2,6-Diaminoheptanedioate. N-Succinyl-LL-2,6-diaminoheptanedioate + H2O <=> Succinate + LL-2,6-Diaminoheptanedioate (R02734, EC 3.5.1.18). Catalysed by succinyl-diaminopimelate desuccinylase: LM220_01612, LM220_07477.
(8) LL-2,6-Diaminoheptanedioate <=> meso-2,6-Diaminoheptanedioate. Reaction R02735 (LM220_15650), as in step 8 of module M00525.
(9) meso-2,6-Diaminoheptanedioate => L-Lysine. Reaction R00451 (LM220_14968), as in step 9 of module M00525.

## Further reactions
* meso-2,6-Diaminoheptanedioate => UDP-N-acetylmuramoyl-L-alanyl-gamma-D-glutamyl-meso-2,6-diaminopimelate. ATP + UDP-N-acetylmuramoyl-L-alanyl-D-glutamate + meso-2,6-Diaminoheptanedioate <=> ADP + Orthophosphate + UDP-N-acetylmuramoyl-L-alanyl-gamma-D-glutamyl-meso-2,6-diaminopimelate (R02788, EC 6.3.2.13). Catalysed by UDP-N-acetylmuramoyl-L-alanyl-D-glutamate--2,6-diaminopimelate ligase: LM220_20415.
* UDP-N-acetylmuramoyl-L-alanyl-gamma-D-glutamyl-meso-2,6-diaminopimelate => UDP-N-acetylmuramoyl-L-alanyl-D-glutamyl-6-carboxy-L-lysyl-D-alanyl-D-alanine. ATP + UDP-N-acetylmuramoyl-L-alanyl-gamma-D-glutamyl-meso-2,6-diaminopimelate + D-Alanyl-D-alanine <=> ADP + Orthophosphate + UDP-N-acetylmuramoyl-L-alanyl-D-glutamyl-6-carboxy-L-lysyl-D-alanyl-D-alanine (R04617, EC 6.3.2.10). Catalysed by UDP-N-acetylmuramoyl-tripeptide--D-alanyl-D-alanine ligase: LM220_13257.
* L-Homoserine <=> L-Aspartate 4-semialdehyde. L-Homoserine + NAD+ <=> L-Aspartate 4-semialdehyde + NADH + H+ (R01773, EC 1.1.1.3). Catalysed by homoserine dehydrogenase: LM220_14416.
* L-Homoserine <=> L-Aspartate 4-semialdehyde. L-Homoserine + NADP+ <=> L-Aspartate 4-semialdehyde + NADPH + H+ (R01775, EC 1.1.1.3). Catalysed by homoserine dehydrogenase: LM220_14416.

## Modules complete in this genome
* Lysine biosynthesis, acetyl-DAP pathway, aspartate => lysine (M00525)
